Cardiolipin Biosynthesis CL(18:0/18:3(9Z,12Z,15Z)/20:0/20:0) (SMP0081467, PW082483)

Organism: Arabidopsis thaliana
Category: Metabolic

Description:
Cardiolipin (CL) is an important component of the inner mitochondrial membrane, and it is essential for the optimal function of numerous enzymes that are involved in mitochondrial energy metabolism (Wikipedia). Cardiolipin biosynthesis occurs mainly in the mitochondria. All membrane-localized enzymes are coloured dark green in the image. First, dihydroxyacetone phosphate (or glycerone phosphate) from glycolysis is used by the chloroplastic enzyme glycerol-3-phosphate dehydrogenase [NAD(+)] to synthesize sn-glycerol 3-phosphate. Second, the mitochondrial enzyme glycerol-3-phosphate acyltransferase esterifies an acyl-group to the sn-1 position of sn-glycerol 3-phosphate to form 1-acyl-sn-glycerol 3-phosphate (lysophosphatidic acid or LPA). Third, the enzyme 1-acyl-sn-glycerol-3-phosphate acyltransferase converts LPA into phosphatidic acid (PA or 1,2-diacyl-sn-glycerol 3-phosphate) by esterifying an acyl-group to the sn-2 position of the glycerol backbone. PA is then transferred to the inner mitochondrial membrane to continue cardiolipin synthesis. Fourth, magnesium-dependent phosphatidate cytidylyltransferase catalyzes the conversion of PA into CDP-diacylglycerol. Fifth, CDP-diacylglycerol--glycerol-3-phosphate 3-phosphatidyltransferase synthesizes phosphatidylglycerophosphate (PGP). Sixth, phosphatidylglycerophosphatase and protein-tyrosine phosphatase dephosphorylates PGP to form phosphatidylglycerol (PG). Last, cardiolipin synthase catalyzes the synthesis of cardiolipin by transferring a phosphatidyl group from a second CDP-diacylglycerol to PG. It requires a divalent metal cation cofactor.

Proteins:
Cardiolipin synthase (CMP-forming), mitochondrial (CLS, Q93YW7); Phosphatidate cytidylyltransferase 1 (CDS1, O04928); 1-acyl-sn-glycerol-3-phosphate acyltransferase 3 (LPAT3, Q9SYC8); Putative dual specificity protein phosphatase DSP8 (AT2G35680, Q9ZQP1); glycerol-3-phosphate acyltransferase 1 (GPAT1, Q9SHJ5); CDP-diacylglycerol--glycerol-3-phosphate 3-phosphatidyltransferase 1, chloroplastic (PGP1, O80952); Glycerol-3-phosphate dehydrogenase [NAD(+)] 1, chloroplastic (DHAPRD, Q9SCX9)

Metabolites:
CDP-DG(18:0/18:3(9Z,12Z,15Z)); CDP-DG(20:0/20:0); CL(18:0/18:3(9Z,12Z,15Z)/20:0/20:0); Coenzyme A; Cytidine monophosphate; Cytidine triphosphate; Dihydroxyacetone phosphate; Glycerol 3-phosphate; Hydrogen Ion; LPA(18:0/0:0); NAD; NADH; PA(18:0/18:3(9Z,12Z,15Z)); PG(18:0/18:3(9Z,12Z,15Z)); PGP(18:0/18:3(9Z,12Z,15Z)); Phosphate; Pyrophosphate; Stearoyl-CoA; Water; alpha-Linolenoyl-CoA

Reactions:
1. NADH + Dihydroxyacetone phosphate + Hydrogen Ion => NAD + Glycerol 3-phosphate; catalyst: Glycerol-3-phosphate dehydrogenase [NAD(+)], chloroplastic (DHAPRD)
2. Stearoyl-CoA + Glycerol 3-phosphate => Coenzyme A + LPA(18:0/0:0); catalyst: glycerol-3-phosphate acyltransferase 1 (GPAT1)
3. LPA(18:0/0:0) + alpha-Linolenoyl-CoA => PA(18:0/18:3(9Z,12Z,15Z)) + Coenzyme A; catalyst: 1-acyl-sn-glycerol-3-phosphate acyltransferase 3 (LPAT3)
4. Transport: PA(18:0/18:3(9Z,12Z,15Z)) [Mitochondrial Outer Membrane] => PA(18:0/18:3(9Z,12Z,15Z)) [Mitochondrial Inner Membrane]
5. PA(18:0/18:3(9Z,12Z,15Z)) + Cytidine triphosphate => CDP-DG(18:0/18:3(9Z,12Z,15Z)) + Pyrophosphate; catalyst: Phosphatidate cytidylyltransferase 1 (CDS1); EC 2.7.7.41
6. CDP-DG(18:0/18:3(9Z,12Z,15Z)) + Glycerol 3-phosphate => Cytidine monophosphate + PGP(18:0/18:3(9Z,12Z,15Z)); catalyst: CDP-diacylglycerol--glycerol-3-phosphate 3-phosphatidyltransferase 1, chloroplastic (PGP1); EC 2.7.8.5
7. Water + PGP(18:0/18:3(9Z,12Z,15Z)) => Phosphate + PG(18:0/18:3(9Z,12Z,15Z)); catalyst: Putative dual specificity protein phosphatase DSP8 (AT2G35680)
8. CDP-DG(20:0/20:0) + PG(18:0/18:3(9Z,12Z,15Z)) => Cytidine monophosphate + CL(18:0/18:3(9Z,12Z,15Z)/20:0/20:0); catalyst: Cardiolipin synthase (CMP-forming), mitochondrial (CLS)

Linked pathways:
Glycolysis via Dihydroxyacetone phosphate